One subsystem of L_lactis_NZ9000 (DriesClose/Validation-PaRMMoSaHN), a genome-scale metabolic model of an organism or community that the file does not name: 6 reactions and 5 genes.

1. diphosphate phosphohydrolase, EC 3.6.1.1
   H2O + PPi => 2 Phosphate + H+  (cytosol)
   Genes: KDHFCO_10350

2. Triphosphate phosphohydrolase, EC 3.6.1.1
   H2O + Triphosphate => PPi + Phosphate + H+  (cytosol)
   Genes: KDHFCO_10350

3. AMP:diphosphate phospho-D-ribosyltransferase, EC 2.4.2.7
   PRPP + Adenine => PPi + H+ + AMP  (cytosol)
   Genes: KDHFCO_00090 or KDHFCO_03220 or KDHFCO_05205

4. GMP:diphosphate 5-phospho-alpha-D-ribosyltransferase, EC 2.4.2.7
   PRPP + Guanine => PPi + H+ + GMP  (cytosol)
   Genes: KDHFCO_00090 or KDHFCO_03220 or KDHFCO_05205 or KDHFCO_07060

5. 1-(5'-Phosphoribosyl)-5-amino-4-imidazolecarboxamide:pyrophosphate phosphoribosyltransferase, EC 2.4.2.7
   PRPP + 5-Amino-4-imidazolecarboxyamide => PPi + H+ + AICAR  (cytosol)
   Genes: KDHFCO_03220

6. adenine phosphoribosyltransferase, EC 2.4.2.7
   PPi + H+ + AICAR <=> PRPP + C04051  (cytosol)
   Genes: KDHFCO_03220

Genes: KDHFCO_10350, KDHFCO_00090, KDHFCO_03220, KDHFCO_05205, KDHFCO_07060

Subsystem: (aminomethyl)phosphonate degradation